Starch and sucrose metabolism in an organism or community that the file does not name
Subsystem of target_model_Cluster02_nrps_t1pks (kaist-sbml/gem), a genome-scale metabolic model of an organism or community that the file does not name. It holds 7 reactions and 8 genes.

1. Dextrin 6-alpha-D-glucanohydrolase (R01791)
   H2O ⇌ oligoglycosylglucose + alpha-D-glucose  (cytoplasm)
   Genes: XNR_RS04715 or XNR_RS25000

2. sucrose alpha-glucohydrolase (R00802)
   H2O + Sucrose ⇌ beta-D-fructofuranose + alpha-D-glucose  (cytoplasm)
   Genes: XNR_RS03045 or XNR_RS03070

3. Sucrose 6-phosphate fructohydrolase (R03921)
   alpha-D-glucose 6-phosphate(2-) + beta-D-fructofuranose ⇌ sucrose 6(F)-phosphate(2-) + H2O  (cytoplasm)
   Genes: XNR_RS03045 or XNR_RS03070

4. protein-Npi-phospho-L-histidine:sugar phosphotransferase (R00811)
   Protein N(pi)-phospho-L-histidine + Sucrose ⇌ sucrose 6(F)-phosphate(2-) + a [protein]-L-histidine  (cytoplasm)
   Genes: XNR_RS01520 and XNR_RS11840

5. protein-N(pi)-phosphohistidine:maltose 6'-phosphotransferase (R04111)
   Maltose + Protein N(pi)-phospho-L-histidine ⇌ maltose 6'-phosphate(2-) + a [protein]-L-histidine  (cytoplasm)
   Genes: XNR_RS01520 and XNR_RS11840

6. rxn11965 (R02780)
   Protein N(pi)-phospho-L-histidine + Trehalose ⇌ alpha,alpha'-Trehalose 6-phosphate + a [protein]-L-histidine  (cytoplasm)
   Genes: XNR_RS01520 and XNR_RS11840

7. 1,4-(1,3;1,4)-beta-D-glucan 4-glucanohydrolase (R02886)
   H2O ⇌ cellobiose + cellulose  (cytoplasm)
   Genes: XNR_RS08660 or XNR_RS07040